One subsystem of AAA024D14_SEED_model (joshamilton/Hamilton_acI_2017), a genome-scale metabolic model of an organism or community that the file does not name: 5 reactions and 4 genes.
The model file names no subsystems; reactions are grouped by the subsystem or pathway that their identifiers have in BiGG, VMH, KEGG or MetaCyc, so a group may be only a fragment of its pathway.

- LL-2,6-Diaminopimelate ⇌ meso-2,6-Diaminopimelate in the cytosol_0. LL-2,6-Diaminoheptanedioate 2-epimerase (EC 5.1.1.7), encoded by AAA024D14_CDS_816.
- ATP + UDP-N-acetylmuramoyl-L-alanyl-D-glutamate + meso-2,6-Diaminopimelate → H+ + Phosphate + UDP-N-acetylmuramoyl-L-alanyl-D-gamma-glutamyl-meso-2-6-diaminopimelate + ADP in the cytosol_0. UDP-N-acetylmuramoyl-L-alanyl-D-glutamate:meso-2,6- (EC 6.3.2.13), encoded by AAA024D14_CDS_976.
- H+ + meso-2,6-Diaminopimelate → CO2 + L-Lysine in the cytosol_0. meso-2,6-Diaminoheptanedioate carboxy-lyase (EC 4.1.1.20), encoded by AAA024D14_CDS_877.
- CoA + N-Succinyl-L-2-amino-6-oxopimelate → Succinyl-CoA + H2O + tetrahydrodipicolinate in the cytosol_0. Succinyl-CoA:2,3,4,5-tetrahydropyridine-2,6-dicarboxylate (EC 2.3.1.117), encoded by AAA024D14_CDS_1585.
- L-2-Amino-6-oxopimelate → H+ + H2O + tetrahydrodipicolinate in the cytosol_0. rxn03012 (EC 3.5.99.-), encoded by unknown gene.

Subsystem: Lysine biosynthesis